Organism: Saccharomyces cerevisiae
Category: Metabolite Pathway / Metabolic

## Summary
The biosynthesis of cardiolipin (CL) begins in the endoplasmic reticulum. Glycerone phosphate interacts with an NADPH resulting in the release of NADP and glycerol 3-phosphate. Glycerol 3-phosphate reacts with glycerol-3-phosphate O-acyltransferase resulting in the release of 1-acyl-sn-glycerol 3-phosphate (lysophosphatidic acid or LysoPA). The resulting compound reacts with an acyl-CoA via lysophosphatidate acyltransferase, resulting in the release of a phosphatidic acid (PA or 1,2-diacyl-sn-glycerol 3-phosphate). Phosphatidic acid is transported to the mitochondrial outer membrane. Once in, it gets transported into the mitochondrial inner membrane. The phosphatidic acid reacts with cytidine triphosphate through a phosphatidate cytidyltransferase resulting in the release of a CDP-diacylglycerol (CDP-DG). The resulting compound reacts with a glycerol 3-phosphate through a CDP-diacylglycerol-glycerol-3-phosphate 3-phosphatidyltransferase resulting in the release of cytidine monophosphate and phosphatidylglycerophosphate (PGP). PGP reacts with phosphatidylglycerophosphatase GEP4 resulting in the release of phosphatidylglycerol (PG). PG reacts with a CDP-DG through a cardiolipin synthase resulting in the release of CL and cytidine monophosphate. Cardiolipin remodelling begins with the removal of an acyl chain to form 1-monolysocardiolipin (1-MLCL) via the lipase Cld1p. This is followed by the enzyme Taz1p transferring an acyl chain from a phospholipid (e.g. phosphatidylcholine) to reform cardiolipin.

## Proteins
Glycerol-3-phosphate O-acyltransferase 2 (GPT2, P36148); Glycerol-3-phosphate O-acyltransferase 1 (SCT1, P32784); acyl-CoA:lyso-phospholipid acyltransferase (ALE1, Q08548); Probable 1-acyl-sn-glycerol-3-phosphate acyltransferase (SLC1, P33333); Lipase 4 (TGL4, P36165); Lysophosphatidic acid:oleoyl-CoA acyltransferase 1 (LOA1, Q06508); Lipase 5 (TGL5, Q12043); CDP-diacylglycerol--glycerol-3-phosphate 3-phosphatidyltransferase (PGS1, P25578); Phosphatidate cytidylyltransferase, mitochondrial (TAM41, P53230); Phosphatidylglycerophosphatase GEP4, mitochondrial (GEP4, P38812); Protein UPS1, mitochondrial (UPS1, Q05776); Mitochondrial distribution and morphology protein 34 (MDM34, P53083); Phosphatidate cytidylyltransferase (CDS1, P38221); Mitochondrial distribution and morphology protein 35 (MDM35, O60200); Maintenance of mitochondrial morphology protein 1 (MMM1, P41800); Mitochondrial distribution and morphology protein 10 (MDM10, P18409); Mitochondrial distribution and morphology protein 12 (MDM12, Q92328); Cardiolipin synthase (CMP-forming) (CRD1, Q07560); lipase Cldp1 (CENPK1137D_3078, N1P9W4); transacylase Taz1p (CENPK1137D_1833, N1NWI7)

## Metabolites
(2E)-Hexadecenoyl-CoA; 1-MLCL(0:0/15:0/15:0/24:0); 1-palmitoylglycerol 3-phosphate; 2-MLCL(15:0/15:0/24:0/0:0); CDP-DG(10:0/15:0); CDP-DG(15:0/24:0); CL(10:0/15:0/15:0/24:0); Coenzyme A; Cytidine monophosphate; Cytidine triphosphate; Glycerol 3-phosphate; Glycerone phosphate; Hydrogen Ion; NADP; NADPH; PA(10:0/15:0); PG(16:0/16:0); PGP(16:0/16:0); Palmityl-CoA; Phosphate; Pyrophosphate; Water

## Steps
1. Hydrogen Ion + Glycerone phosphate + NADPH => NADP + Glycerol 3-phosphate
2. (2E)-Hexadecenoyl-CoA + Glycerol 3-phosphate => Coenzyme A + 1-palmitoylglycerol 3-phosphate; catalyst: Glycerol-3-phosphate O-acyltransferase (GPT2, SCT1)
3. Palmityl-CoA + 1-palmitoylglycerol 3-phosphate => Coenzyme A + PA(10:0/15:0); catalyst: oleoyl-CoA: lysophosphatidate acyltransferase (LOA1, ALE1, TGL4, SLC1, TGL5)
4. Transport: PA(10:0/15:0) [Endoplasmic Reticulum] => PA(10:0/15:0) [Mitochondrial Outer Membrane]; transporter: ERMES COMPLEX (MMM1, MDM12, MDM10, MDM34)
5. Transport: PA(10:0/15:0) [Mitochondrial Outer Membrane] => PA(10:0/15:0) [Inner Membrane]; transporter: Ups1/Mdm35p heterodimer (UPS1, MDM35)
6. PA(10:0/15:0) + Cytidine triphosphate + Hydrogen Ion => CDP-DG(10:0/15:0) + Pyrophosphate; catalyst: Phosphatidate cytidylyltransferase (CDS1, TAM41); EC 2.7.7.41
7. CDP-DG(10:0/15:0) + Glycerol 3-phosphate => Cytidine monophosphate + PGP(16:0/16:0) + Hydrogen Ion; catalyst: CDP-diacylglycerol--glycerol-3-phosphate 3-phosphatidyltransferase (PGS1); EC 2.7.8.5
8. Water + PGP(16:0/16:0) => PG(16:0/16:0) + Phosphate; catalyst: Phosphatidylglycerophosphatase GEP4, mitochondrial (GEP4); EC 3.1.3.27
9. CDP-DG(15:0/24:0) + PG(16:0/16:0) => Cytidine monophosphate + CL(10:0/15:0/15:0/24:0) + Hydrogen Ion; catalyst: Cardiolipin synthase (CMP-forming) (CRD1); EC 2.7.8.41
10. CL(10:0/15:0/15:0/24:0) => CL(10:0/15:0/15:0/24:0) (the change is not specified)
11. CL(10:0/15:0/15:0/24:0) => 1-MLCL(0:0/15:0/15:0/24:0); catalyst: lipase Cldp1 (CENPK1137D_3078)
12. 1-MLCL(0:0/15:0/15:0/24:0) => 2-MLCL(15:0/15:0/24:0/0:0)
13. 2-MLCL(15:0/15:0/24:0/0:0) => 2-MLCL(15:0/15:0/24:0/0:0) (the change is not specified)
14. 2-MLCL(15:0/15:0/24:0/0:0) => CL(10:0/15:0/15:0/24:0); catalyst: transacylase Taz1p (CENPK1137D_1833)

## References
PMID 8196651, PMID 7961476, PMID 15210723, PMID 7476212, PMID 8789261, PMID 9169874, PMID 11544256, PMID 8196765, PMID 24374639, PMID 7608137, PMID 1332308, PMID 8972579, PMID 8203164

Pathway: Cardiolipin Biosynthesis CL(10:0/15:0/15:0/24:0) (SMP0003962, PW004760)